One subsystem of Lachnospiraceae_species_MODEL (pavan-kumar-s/community_modelling), a genome-scale metabolic model of an organism or community that the file does not name: 22 reactions and 25 genes.
The model file names no subsystems; reactions are grouped by the subsystem or pathway that their identifiers have in BiGG, VMH, KEGG or MetaCyc, so a group may be only a fragment of its pathway.

1. phosphate transport in/out via three Na+ symporter, EC 2.A.58.-.-
   Phosphate [extracellular space] + 3 Na+ [extracellular space] -> Phosphate [cytosol] + 3 Na+ [cytosol]
   Genes: Lachnospiraceae_species.CDS.725

2. Transport of succinate, extracellular, EC 2.A.56.-.-
   Succinate [extracellular space] + H+ [extracellular space] <-> Succinate [cytosol] + H+ [cytosol]
   Genes: Lachnospiraceae_species.CDS.2154 and Lachnospiraceae_species.CDS.423 and Lachnospiraceae_species.CDS.1154 and Lachnospiraceae_species.CDS.1711 and Lachnospiraceae_species.CDS.945 and Lachnospiraceae_species.CDS.2448 and Lachnospiraceae_species.CDS.2449 and Lachnospiraceae_species.CDS.2446 and Lachnospiraceae_species.CDS.980 and Lachnospiraceae_species.CDS.129 and Lachnospiraceae_species.CDS.2447

3. Na+/Proline-L symporter
   L-Proline [extracellular space] + Na+ [extracellular space] <-> L-Proline [cytosol] + Na+ [cytosol]
   Genes: Lachnospiraceae_species.CDS.2006

4. potassium irreversible transport via proton symporter, EC 2.A.37.-.-
   H+ [extracellular space] + K+ [extracellular space] <-> H+ [cytosol] + K+ [cytosol]
   Genes: Lachnospiraceae_species.CDS.2520 or Lachnospiraceae_species.CDS.2519

5. Aspartate-H+ symport
   L-Aspartate [extracellular space] + H+ [extracellular space] <-> L-Aspartate [cytosol] + H+ [cytosol]
   Genes: Lachnospiraceae_species.CDS.1770 and Lachnospiraceae_species.CDS.1993 and Lachnospiraceae_species.CDS.1852

6. Thiamine transporter
   H+ [extracellular space] + Thiamin [extracellular space] <-> H+ [cytosol] + Thiamin [cytosol]
   Genes: Lachnospiraceae_species.CDS.1718 and Lachnospiraceae_species.CDS.2368 and Lachnospiraceae_species.CDS.1715

7. Cobalt-ABC transport
   H2O [cytosol] + ATP [cytosol] + Co2+ [extracellular space] -> ADP [cytosol] + Phosphate [cytosol] + H+ [cytosol] + Co2+ [cytosol]
   Genes: Lachnospiraceae_species.CDS.386 or Lachnospiraceae_species.CDS.385 or Lachnospiraceae_species.CDS.384 or Lachnospiraceae_species.CDS.383

8. GLUt2
   L-Glutamate [cytosol] + H+ [cytosol] -> L-Glutamate [extracellular space] + H+ [extracellular space]
   Genes: Lachnospiraceae_species.CDS.1770 and Lachnospiraceae_species.CDS.1993 and Lachnospiraceae_species.CDS.1852

9. Methanol diffusion
   Methanol [extracellular space] <-> Methanol [cytosol]

10. Pantothenate reversible transport via proton symport
   PAN [extracellular space] + H+ [extracellular space] <-> H+ [cytosol] + PAN [cytosol]

11. L-glutamine reversible transport via proton symport
   H+ [extracellular space] + L-Glutamine [extracellular space] <-> H+ [cytosol] + L-Glutamine [cytosol]

12. L-alanine transport in via proton symport
   H+ [extracellular space] + L-Alanine [extracellular space] <-> L-Alanine [cytosol] + H+ [cytosol]

13. glycine transport in/out via proton symport, EC 2.A.3.1.-
   H+ [extracellular space] + Glycine [extracellular space] <-> H+ [cytosol] + Glycine [cytosol]

14. L-lysine transport out via proton antiport reversible
   L-Lysine [cytosol] + H+ [extracellular space] <-> H+ [cytosol] + L-Lysine [extracellular space]

15. Biotin uptake
   H+ [extracellular space] + BIOT [extracellular space] <-> H+ [cytosol] + BIOT [cytosol]

16. spermidine transport in via proton antiport
   H+ [extracellular space] + Spermidine [cytosol] <-> H+ [cytosol] + Spermidine [extracellular space]

17. ARGt2
   H+ [extracellular space] + L-Arginine [extracellular space] <-> L-Arginine [cytosol] + H+ [cytosol]

18. S-adenosylmethionine permease SAM3
   H+ [extracellular space] + S-Adenosyl-L-methionine [extracellular space] <-> S-Adenosyl-L-methionine [cytosol] + H+ [cytosol]

19. L-cysteine reversible transport via proton symport
   H+ [extracellular space] + L-Cysteine [extracellular space] <-> L-Cysteine [cytosol] + H+ [cytosol]

20. Nicotinate transport (Plasma membrane)
   Niacin [extracellular space] <-> Niacin [cytosol]

21. dTTP reversible uniport
   TTP [extracellular space] -> TTP [cytosol]

22. GABA-specific permease
   H+ [extracellular space] + 5-Aminolevulinate [extracellular space] -> 5-Aminolevulinate [cytosol] + H+ [cytosol]

Subsystem: Transport, extracellular